One subsystem of B_fragilis_NCTC9343 (cumbof/muODE), a genome-scale metabolic model of an organism or community that the file does not name: 12 reactions and 3 genes.

1. methionine aminotransferase, EC 2.6.1.1, 2.6.1.57, 2.6.1.5, 2.6.1.27
   L-Tyrosine + 4-methylthio 2-oxobutyrate ⇌ L-Methionine + p-hydroxyphenylpyruvate  (cytosol)
   Genes: NC_003228_3_1364 or NC_003228_3_3791 or NC_003228_3_518

2. 2-keto-4-methylthiobutyrate transamination, EC 2.6.1.1, 2.6.1.57, 2.6.1.27
   L-Glutamate + 4-methylthio 2-oxobutyrate ⇌ L-Methionine + 2-Oxoglutarate  (cytosol)
   Genes: NC_003228_3_1364 or NC_003228_3_3791 or NC_003228_3_518

3. L-Aspartate:2-oxoglutarate aminotransferase, EC 2.6.1.1, 2.6.1.57, 2.6.1.27
   2-Oxoglutarate + L-Aspartate ⇌ Oxaloacetate + L-Glutamate  (cytosol)
   Genes: NC_003228_3_1364 or NC_003228_3_3791 or NC_003228_3_518

4. L-Tryptophan:2-oxoglutarate aminotransferase, EC 2.6.1.1, 2.6.1.57, 2.6.1.27
   2-Oxoglutarate + L-Tryptophan ⇌ L-Glutamate + Indolepyruvate  (cytosol)
   Genes: NC_003228_3_1364 or NC_003228_3_3791 or NC_003228_3_518

5. L-Phenylalanine:2-oxoglutarate aminotransferase, EC 2.6.1.1, 2.6.1.57, 2.6.1.27
   2-Oxoglutarate + L-Phenylalanine ⇌ L-Glutamate + Phenylpyruvate  (cytosol)
   Genes: NC_003228_3_1364 or NC_003228_3_3791 or NC_003228_3_518

6. L-Tyrosine:2-oxoglutarate aminotransferase, EC 2.6.1.1, 2.6.1.57, 2.6.1.27
   2-Oxoglutarate + L-Tyrosine ⇌ L-Glutamate + p-hydroxyphenylpyruvate  (cytosol)
   Genes: NC_003228_3_1364 or NC_003228_3_3791 or NC_003228_3_518

7. L-Cysteine:2-oxoglutarate aminotransferase, EC 2.6.1.1, 2.6.1.57, 2.6.1.27
   2-Oxoglutarate + L-Cysteine ⇌ L-Glutamate + Mercaptopyruvate  (cytosol)
   Genes: NC_003228_3_1364 or NC_003228_3_3791 or NC_003228_3_518

8. L-Cysteate:2-oxoglutarate aminotransferase, EC 2.6.1.1, 2.6.1.57, 2.6.1.27
   2-Oxoglutarate + L-Cysteate ⇌ L-Glutamate + 3-Sulfopyruvate  (cytosol)
   Genes: NC_003228_3_1364 or NC_003228_3_3791 or NC_003228_3_518

9. 3-Sulfino-L-alanine:2-oxoglutarate aminotransferase, EC 2.6.1.1, 2.6.1.57, 2.6.1.27
   2-Oxoglutarate + 3-Sulfinoalanine ⇌ L-Glutamate + 3-Sulfinopyruvate  (cytosol)
   Genes: NC_003228_3_1364 or NC_003228_3_3791 or NC_003228_3_518

10. 5-Hydroxy-L-tryptophan:2-oxoglutarate aminotransferase, EC 2.6.1.1, 2.6.1.57, 2.6.1.27
   2-Oxoglutarate + 5-Hydroxy-L-tryptophan ⇌ L-Glutamate + 5-Hydroxyindolepyruvate  (cytosol)
   Genes: NC_003228_3_1364 or NC_003228_3_3791 or NC_003228_3_518

11. L-erythro-4-Hydroxyglutamate:2-oxoglutarate aminotransferase, EC 2.6.1.1, 2.6.1.57, 2.6.1.27
   2-Oxoglutarate + (2S,4R)-2-amino-4-hydroxypentanedioate ⇌ L-Glutamate + (2R)-2-hydroxy-4-oxopentanedioate  (cytosol)
   Genes: NC_003228_3_1364 or NC_003228_3_3791 or NC_003228_3_518

12. L-arogenate:2-oxoglutarate aminotransferase, EC 2.6.1.1, 2.6.1.57, 2.6.1.27
   Oxaloacetate + Pretyrosine ⇌ L-Aspartate + Prephenate  (cytosol)
   Genes: NC_003228_3_1364 or NC_003228_3_3791 or NC_003228_3_518

Subsystem: 4-hydroxyphenylpyruvate biosynthesis